AGORA2 Streptococcus salivarius M18: Starch and sucrose metabolism
Organism: Streptococcus salivarius M18
20 reactions and 16 genes.

1. Alpha-Amylase, Extracellular (Strch1 -> Strch2)
   8 H2O + starch, structure 1 (1,6-{7[1,4-Glc], 4[1,4-Glc]}) -> 8 D-glucose + starch, structure 2 (1,6-{2[1,4-Glc], [1,4-Glc]})  (extracellular space)

2. Oligo-1, 6-Glucosidase (Strch2 ->Strch3), Extracellular
   H2O + starch, structure 2 (1,6-{2[1,4-Glc], [1,4-Glc]}) -> D-glucose + Maltose  (extracellular space)

3. beta-fructofuranosidase, EC 3.2.1.26
   H2O + Sucrose 6-phosphate -> D-Fructose + D-Glucose 6-phosphate  (cytosol)
   Genes: SSALIVM18_RS00860 or SSALIVM18_RS03765

4. glycogen synthase (ADPGlc), EC 2.4.1.21
   ADP alpha-D-glucoside(2-) -> ADP + Glycogen + H+  (cytosol)
   Genes: SSALIVM18_RS02895

5. glycogen phosphorylase
   Glycogen + phosphate -> D-Glucose 1-phosphate  (cytosol)
   Genes: (WP_004182532.1 or SSALIVM18_RS04885) or (WP_002886873.1 or SSALIVM18_RS02905)

6. 3 phospho D glyceroyl phosphate alpha D glucose 1 phosphate 6 phosphotransferase
   3-Phospho-D-glyceroyl phosphate + D-Glucose 1-phosphate <-> 3-Phospho-D-glycerate + Alpha-D-Glucose 1,6-bisphosphate  (cytosol)
   Genes: WP_004182641.1 or SSALIVM18_RS05510

7. Maltodextrin phosphorylase (maltopentaose), EC 2.4.1.1
   maltopentaose + phosphate <-> D-Glucose 1-phosphate + Maltotetraose  (cytosol)
   Genes: WP_004182532.1 or SSALIVM18_RS04885

8. Maltodextrin phosphorylase (maltohexaose), EC 2.4.1.1
   Maltohexaose + phosphate <-> D-Glucose 1-phosphate + maltopentaose  (cytosol)
   Genes: SSALIVM18_RS04885 or WP_004182532.1

9. Maltodextrin phosphorylase (maltoheptaose), EC 2.4.1.1
   maltoheptaose + phosphate <-> D-Glucose 1-phosphate + Maltohexaose  (cytosol)
   Genes: SSALIVM18_RS04885 or WP_004182532.1

10. Amylomaltase (maltohexaose), EC 2.4.1.25
   Maltose + Maltohexaose -> D-glucose + maltoheptaose  (cytosol)
   Genes: SSALIVM18_RS04890

11. Sucrose:sucrose 1F-beta-D-fructosyltransferase
   2 Sucrose <-> 1F-beta-D-Fructosylsucrose + D-glucose  (cytosol)
   Genes: SSALIVM18_RS01200 or WP_002886494.1

12. Amylomaltase (maltopentaose), EC 2.4.1.25
   Maltose + maltopentaose -> D-glucose + Maltohexaose  (cytosol)
   Genes: SSALIVM18_RS04890

13. Amylomaltase (maltotetraose), EC 2.4.1.25
   Maltose + Maltotetraose -> D-glucose + maltopentaose  (cytosol)
   Genes: SSALIVM18_RS04890

14. maltose-6-phosphate hydrolase, EC 3.2.1.122
   H2O + Maltose 6-phosphate -> D-Glucose 6-phosphate + D-glucose  (cytosol)

15. Maltodextrin Glucosidase (Maltotriose), EC 3.2.1.20
   H2O + maltotriose -> D-glucose + Maltose  (cytosol)

16. Amylomaltase (maltotriose), EC 2.4.1.25
   Maltose + maltotriose -> D-glucose + Maltotetraose  (cytosol)
   Genes: SSALIVM18_RS04890

17. Alpha-Glucosidase, EC 3.2.1.20
   H2O + Maltose -> 2 D-glucose  (cytosol)
   Genes: WP_004182252.1

18. maltose O-acetyltransferase, EC 2.3.1.79
   Acetyl-CoA + Maltose <-> Acetyl-maltose + CoA  (cytosol)
   Genes: SSALIVM18_RS03130 or SSALIVM18_RS02995

19. pullulane hydrolysis by alpha-1,6 pullulanase and alpha-amylase, EC 3.2.1.41
   399 H2O + pullulan (n=1200 repeat units, alpha-1,4 and alph-1,6 bounds) -> 400 maltotriose  (extracellular space)

20. trehalose-6-phosphate hydrolase, EC 3.2.1.93
   H2O + alpha,alpha-Trehalose 6-phosphate -> D-Glucose 6-phosphate + D-glucose  (cytosol)
   Genes: SSALIVM18_RS09535